Glutathione metabolism in Marichromatium purpuratum 984
Subsystem of KBase model GCF_000224005.2, a genome-scale metabolic model of Marichromatium purpuratum 984. It holds 5 reactions and 7 genes.
The model file names no subsystems; reactions are grouped by the subsystem or pathway that their identifiers have in BiGG, VMH, KEGG or MetaCyc, so a group may be only a fragment of its pathway.

1. L-cysteinylglycine dipeptidase (rxn00650_c0), EC 3.4.11.1, 3.4.11.2, 3.4.11.23
   H2O + Cys-Gly <=> Glycine + L-Cysteine  (cytosol)
   Genes: MARPU_RS04850 or MARPU_RS12260 or MARPU_RS10650

2. gamma-L-Glutamyl-L-cysteine:glycine ligase (ADP-forming) (rxn00351_c0), EC 6.3.2.3
   ATP + Glycine + gamma-Glutamylcysteine => ADP + Phosphate + GSH + H+  (cytosol)
   Genes: MARPU_RS15545

3. Glutathione:hydrogen-peroxide oxidoreductase (rxn00205_c0), EC 1.11.1.9
   H2O2 + 2 GSH => 2 H2O + Oxidized glutathione  (cytosol)
   Genes: MARPU_RS11035

4. glutathione:NADP+ oxidoreductase (rxn00086_c0), EC 1.6.4.2, 1.8.1.7
   NADP + 2 GSH <=> NADPH + H+ + Oxidized glutathione  (cytosol)
   Genes: MARPU_RS02385

5. L-Glutamate:L-cysteine gamma-ligase (ADP-forming) (rxn00646_c0), EC 6.3.2.2
   ATP + L-Glutamate + L-Cysteine => ADP + Phosphate + H+ + gamma-Glutamylcysteine  (cytosol)
   Genes: MARPU_RS10170

Genes: MARPU_RS15545, MARPU_RS10170, MARPU_RS04850, MARPU_RS12260, MARPU_RS10650, MARPU_RS11035, MARPU_RS02385